Heme synthesis in Acinetobacter baumannii
Subsystem of Acinetobacter_baumannii_KBase_DEMETER (hzauzqy/Exogenous-Nutrients), a genome-scale metabolic model of Acinetobacter baumannii. It holds 9 reactions and 8 genes.

1. Ferrochelatase, Cytosol (FCLTc)
   Fe2+ + Protoporphyrin => 2 H+ + Protoheme  (cytosol)
   Genes: Acinetobacter_baumannii_ATCC_19606.fna_assembly.RAST.CDS.3076

2. Heme O synthase (HEMEOS), EC 2.5.1.-
   Farnesyl diphosphate + H2O + Protoheme => Heme O + Diphosphate  (cytosol)
   Genes: Acinetobacter_baumannii_ATCC_19606.fna_assembly.RAST.CDS.1090

3. glutamate-1-semialdehyde aminotransferase (G1SAT), EC 5.4.3.8
   L-Glutamate 1-semialdehyde <=> 5-Amino-4-oxopentanoate  (cytosol)
   Genes: Acinetobacter_baumannii_ATCC_19606.fna_assembly.RAST.CDS.727

4. Porphobilinogen Synthase (PPBNGS), EC 4.2.1.24
   2 5-Amino-4-oxopentanoate => 2 H2O + H+ + Porphobilinogen  (cytosol)
   Genes: Acinetobacter_baumannii_ATCC_19606.fna_assembly.RAST.CDS.2630

5. Hydroxymethylbilane Synthase (HMBS), EC 2.5.1.61, 4.3.1.8
   H2O + 4 Porphobilinogen => Hydroxymethylbilane + 4 Ammonium  (cytosol)
   Genes: Acinetobacter_baumannii_ATCC_19606.fna_assembly.RAST.CDS.3184

6. Uroporphyrinogen-Iii Synthase (UPP3S), EC 4.2.1.75
   Hydroxymethylbilane => H2O + Uroporphyrinogen III  (cytosol)
   Genes: Acinetobacter_baumannii_ATCC_19606.fna_assembly.RAST.CDS.3183

7. Uroporphyrinogen Decarboxylase (Uroporphyrinogen Iii) (UPPDC1), EC 4.1.1.37
   4 H+ + Uroporphyrinogen III => 4 CO2 + Coproporphyrinogen III  (cytosol)
   Genes: Acinetobacter_baumannii_ATCC_19606.fna_assembly.RAST.CDS.804

8. Coproporphyrinogen Oxidase (O2 Required) (CPPPGO), EC 1.3.3.3
   Coproporphyrinogen III + 2 H+ + O2 => 2 CO2 + 2 H2O + Protoporphyrinogen IX  (cytosol)
   Genes: Acinetobacter_baumannii_ATCC_19606.fna_assembly.RAST.CDS.171

9. uroporphyrinogen decarboxylase (uroporphyrinogen I) (UPPDC2b)
   UroporphyrinogenI + 4 H+ => 4 CO2 + Coproporphyrinogen I  (cytosol)
   Genes: Acinetobacter_baumannii_ATCC_19606.fna_assembly.RAST.CDS.804

Genes: Acinetobacter_baumannii_ATCC_19606.fna_assembly.RAST.CDS.171, Acinetobacter_baumannii_ATCC_19606.fna_assembly.RAST.CDS.3076, Acinetobacter_baumannii_ATCC_19606.fna_assembly.RAST.CDS.727, Acinetobacter_baumannii_ATCC_19606.fna_assembly.RAST.CDS.1090, Acinetobacter_baumannii_ATCC_19606.fna_assembly.RAST.CDS.3184, Acinetobacter_baumannii_ATCC_19606.fna_assembly.RAST.CDS.2630, Acinetobacter_baumannii_ATCC_19606.fna_assembly.RAST.CDS.3183, Acinetobacter_baumannii_ATCC_19606.fna_assembly.RAST.CDS.804